Peptidoglycan biosynthesis in Clostridium botulinum BKT015925
Subsystem of Path2Models BMID000000140584, a genome-scale metabolic model of Clostridium botulinum BKT015925. It holds 15 reactions and 22 genes.
The model assigns no subsystems; reactions are grouped by the KEGG pathway of their KEGG reaction, so a group may be only a fragment of its pathway. Arrows are two-way because the pipeline did not curate directions.

reaction | equation | compartment | EC | gene rule | PMID
UDP-N-acetylmuramoyl-L-alanyl-D-glutamyl-meso-2,6-diaminoheptanedioate:D-alanyl-D-alanine ligase(ADP-forming) | H(+) + UDP-N-acetylmuramoyl-L-alanyl-D-glutamyl-6-carboxy-L-lysyl-D-alanyl-D-alanine + ADP + phosphate <=> UDP-N-acetylmuramoyl-L-alanyl-D-gamma-glutamyl-meso-2,6-diaminoheptanedioate(4-) + ATP + D-alanyl-D-alanine | intracellular | 6.3.2.10, 6.3.2.15 | CbC4_1164 or MetaCyc_GHKW_1196_MONOMER | -
D-alanine:D-alanine ligase (ADP-forming) | H(+) + D-alanyl-D-alanine + ADP + phosphate <=> 2 D-alanine zwitterion + ATP | intracellular | 6.3.2.4 | CbC4_2291 or MetaCyc_GHKW_2356_MONOMER | -
UDP-N-acetylmuramoyl-L-alanyl-D-glutamyl-L-lysine:alanyl-D-alanine ligase (ADP-forming) | H(+) + ADP + UDP-N-acetyl-alpha-D-muramoyl-L-alanyl-gamma-D-glutamyl-L-lysyl-D-alanyl-D-alanine + phosphate <=> ATP + D-alanyl-D-alanine + UDP-N-acetylmuramoyl-L-alanyl-D-gamma-glutamyl-L-lysine(3-) | intracellular | 6.3.2.10 | CbC4_1164 | -
UDP-N-acetylmuramoyl-L-alanyl-D-glutamate:L-lysine gamma-ligase (ADP-forming) | H(+) + ADP + UDP-N-acetylmuramoyl-L-alanyl-D-gamma-glutamyl-L-lysine(3-) + phosphate <=> ATP + L-lysinium(1+) + UDP-N-acetylmuramoyl-L-alanyl-D-glutamate(4-) | intracellular | 6.3.2.7 | MetaCyc_GHKW_1195_MONOMER | -
UDP-N-acetylmuramoyl-L-alanyl-D-glutamate:(L)-meso-2,6-diaminoheptanedioate gamma-ligase (ADP-forming) | H(+) + UDP-N-acetylmuramoyl-L-alanyl-D-gamma-glutamyl-meso-2,6-diaminoheptanedioate(4-) + ADP + phosphate <=> ATP + meso-2,6-diaminopimelic acid dizwitterion + UDP-N-acetylmuramoyl-L-alanyl-D-glutamate(4-) | intracellular | 6.3.2.13 | CbC4_1163 or MetaCyc_GHKW_1195_MONOMER | -
UDP-N-acetylmuramoyl-L-alanine:D-glutamate ligase(ADP-forming) | H(+) + ADP + phosphate + UDP-N-acetylmuramoyl-L-alanyl-D-glutamate(4-) <=> UDP-N-acetylmuramoyl-L-alaninate(3-) + ATP + D-glutamate | intracellular | 6.3.2.9 | CbC4_0172 or MetaCyc_GHKW_191_MONOMER | -
UDP-N-acetylmuramate:L-alanine ligase (ADP-forming) | H(+) + UDP-N-acetylmuramoyl-L-alaninate(3-) + ADP + phosphate <=> ATP + L-alanine zwitterion + UDP-N-acetyl-alpha-D-muramate | intracellular | 6.3.2.8 | CbC4_0141 or MetaCyc_GHKW_151_MONOMER | -
UDP-N-acetylmuramate:NADP+ oxidoreductase | H(+) + NADH(2-) + UDP-N-acetyl-3-O-(1-carboxylatovinyl)-alpha-D-glucosamine <=> UDP-N-acetyl-alpha-D-muramate + NAD(+) | intracellular | 1.1.1.158 | CbC4_0433 | -
UDP-N-acetylmuramate:NADP+ oxidoreductase | H(+) + UDP-N-acetyl-3-O-(1-carboxylatovinyl)-alpha-D-glucosamine + NADPH <=> NADP(+) + UDP-N-acetyl-alpha-D-muramate | intracellular | 1.1.1.158 | CbC4_0433 or MetaCyc_GHKW_456_MONOMER | -
undecaprenyl-diphosphate phosphohydrolase | H2O + Undecaprenyl diphosphate <=> H(+) + ditrans,octacis-undecaprenyl phosphate + phosphate | intracellular | 3.6.1.27 | CbC4_1905 or MetaCyc_GHKW_1938_MONOMER | -
UDPMurAc(oyl-L-Ala-D-gamma-Glu-L-Lys-D-Ala-D-Ala):undecaprenyl-phosphate phospho-N-acetylmuramoyl-pentapeptide-transferase | undecaprenyldiphosphonato-N-acetylmuramoyl-L-alanyl-D-gamma-glutamyl-L-lysyl-D-alanyl-D-alanine + UMP(2-) <=> UDP-N-acetyl-alpha-D-muramoyl-L-alanyl-gamma-D-glutamyl-L-lysyl-D-alanyl-D-alanine + ditrans,octacis-undecaprenyl phosphate | intracellular | 2.7.8.13 | CbC4_1165 | -
UDP-N-acetylmuramoyl-L-alanyl-gamma-D-glutamyl-meso-2,6-diaminopimeloyl-D-alanyl-D-alanine:undecaprenyl-phosphate phospho-N-acetylmuramoyl-pentapeptide-transferase | UDP-N-acetylmuramoyl-L-alanyl-D-glutamyl-6-carboxy-L-lysyl-D-alanyl-D-alanine + ditrans,octacis-undecaprenyl phosphate <=> N-acetylmuramoyl-L-alanyl-D-glutamyl-meso-2,6-diaminopimelyl-D-alanyl-D-alanine-diphosphoundecaprenol + UMP(2-) | intracellular | 2.7.8.13 | CbC4_1165 or MetaCyc_GHKW_1197_MONOMER | -
UDP-N-acetyl-D-glucosamine:undecaprenyl-diphospho-N-acetylmuramoyl-L-alanyl-gamma-D-glutamyl-meso-2,6-diaminopimeloyl-D-alanyl-D-alanine 4-beta-N-acetylglucosaminlytransferase | H(+) + N-acetylmuramoyl-L-alanyl-D-glutamyl-meso-2,6-diaminopimelyl-D-alanyl-D-alanine-diphosphoundecaprenyl-N-acetylglucosamine + UDP <=> N-acetylmuramoyl-L-alanyl-D-glutamyl-meso-2,6-diaminopimelyl-D-alanyl-D-alanine-diphosphoundecaprenol + UDP-N-acetyl-alpha-D-glucosamine(2-) | intracellular | 2.4.1.227 | CbC4_1586 or MetaCyc_GHKW_1617_MONOMER | -
Phosphoenolpyruvate:UDP-N-acetyl-D-glucosamine 1-carboxyvinyl-transferase | UDP-N-acetyl-alpha-D-glucosamine(2-) + phosphoenolpyruvate <=> UDP-N-acetyl-3-O-(1-carboxylatovinyl)-alpha-D-glucosamine + phosphate | intracellular | 2.5.1.7 | CbC4_0068 or CbC4_2260 or MetaCyc_GHKW_77_MONOMER or MetaCyc_GHKW_2325_MONOMER | -
UDP-N-acetyl-D-glucosamine:N-acetyl-alpha-D-muramyl(oyl-L-Ala-gamma-D-Glu-L-Lys-D-Ala-D-Ala)-diphosphoundecaprenol 4-beta-N-acetylglucosaminlytransferase | H(+) + undecaprenyldiphosphonato-N-acetyl-(N-acetylglucosaminyl)muramoyl-L-alanyl-gamma-D-glutamyl-L-lysyl-D-alanyl-D-alanine + UDP <=> undecaprenyldiphosphonato-N-acetylmuramoyl-L-alanyl-D-gamma-glutamyl-L-lysyl-D-alanyl-D-alanine + UDP-N-acetyl-alpha-D-glucosamine(2-) | intracellular | 2.4.1.227 | CbC4_1586 or MetaCyc_GHKW_1617_MONOMER | -

Genes: CbC4_1164, MetaCyc_GHKW_1196_MONOMER, CbC4_1163, MetaCyc_GHKW_1195_MONOMER, CbC4_0141, MetaCyc_GHKW_151_MONOMER, CbC4_0172, MetaCyc_GHKW_191_MONOMER, CbC4_2291, MetaCyc_GHKW_2356_MONOMER, CbC4_0068, CbC4_2260, MetaCyc_GHKW_77_MONOMER, MetaCyc_GHKW_2325_MONOMER, CbC4_0433, MetaCyc_GHKW_456_MONOMER, CbC4_1905, MetaCyc_GHKW_1938_MONOMER, CbC4_1586, MetaCyc_GHKW_1617_MONOMER, CbC4_1165, MetaCyc_GHKW_1197_MONOMER